One subsystem of L_lactis_3A (DriesClose/Validation-PaRMMoSaHN), a genome-scale metabolic model of an organism or community that the file does not name: 3 reactions and 1 gene.

1. L-Glutamate:ammonia ligase (ADP-forming), EC 6.3.1.2
   ATP + L-Glutamate + NH3 => Phosphate + H+ + ADP + L-Glutamine  (cytosol)
   Genes: EABAIN_12095

2. glutamine synthetase, putative, EC 6.3.1.2
   ATP + NH3 + Undecaprenyl-diphospho-N-acetylmuramoyl-(N-acetylglucosamine)-L-alanyl-D-glutamyl-L-lysyl-D-alanyl-D-alanine => Phosphate + H+ + ADP + Undecaprenyl-diphospho-N-acetylmuramoyl-(N-acetylglucosamine)-L-alanyl-D-glutaminyl-L-lysyl-D-alanyl-D-alanine  (cytosol)
   Genes: EABAIN_12095

3. glutamine synthetase, putative, EC 6.3.1.2
   ATP + NH3 + Undecaprenyl-diphospho-N-acetylmuramoyl--N-acetylglucosamine-L-ala-D-glu-meso-2-6-diaminopimeloyl-D-ala-D-ala => Phosphate + H+ + ADP + Undecaprenyl-diphospho-N-acetylmuramoyl-(N-acetylglucosamine)-L-alanyl-D-glutaminyl-meso-2,6-diaminopimeloyl-D-alanyl-D-alanine  (cytosol)
   Genes: EABAIN_12095

Subsystem: L-aspartate degradation II (aerobic)